Membrane Lipid Metabolism in an organism or community that the file does not name
Subsystem of bg11-EX_photon_e:706.676-6_a_sunrise_30Context_Model (extrevaro/e-merlin), a genome-scale metabolic model of an organism or community that the file does not name. It holds 6 reactions and 9 genes.
The model file names no subsystems; reactions are grouped by the subsystem or pathway that their identifiers have in BiGG, VMH, KEGG or MetaCyc, so a group may be only a fragment of its pathway.

- 2 Acetyl-CoA -> Acetoacetyl-CoA + Coenzyme A in the cytosol. Acetyl-CoA C-acetyltransferase (EC 2.3.1.9), encoded by SGL_RS08620.
- ATP C10H12N5O13P3 + Acetyl-CoA + Bicarbonate <-> ADP C10H12N5O10P2 + H+ + Malonyl CoA C24H33N7O19P3S + Phosphate in the cytosol. Acetyl-CoA carboxylase (EC 6.4.1.2), encoded by SGL_RS12910 and SGL_RS13735 and SGL_RS13980 and SGL_RS17700.
- Acyl carrier protein + Malonyl CoA C24H33N7O19P3S <-> Malonyl-[acyl-carrier protein] + Coenzyme A in the cytosol. Malonyl-CoA-ACP transacylase (EC 2.3.1.-, 2.3.1.0, 2.3.1.39), encoded by SGL_RS05440.
- H+ + Malonyl-[acyl-carrier protein] + Acetyl-ACP -> Acetoacetyl-ACP + Acyl carrier protein + CO2 in the cytosol. Beta-ketoacyl-ACP synthase (EC 2.3.1.-, 2.3.1.179, 2.3.1.180), encoded by SGL_RS05665 or SGL_RS09325 or SGL_RS09720.
- Acyl carrier protein + Acetyl-CoA <-> Coenzyme A + Acetyl-ACP in the cytosol. Acetyl-CoA ACP transacylase (EC 2.3.1.-, 2.3.1.179, 2.3.1.180), encoded by SGL_RS09325.
- H+ + Malonyl-[acyl-carrier protein] + Acetyl-CoA -> Acetoacetyl-ACP + CO2 + Coenzyme A in the cytosol. Beta-ketoacyl-ACP synthase (2) (EC 2.3.1.180), encoded by SGL_RS05665 or SGL_RS09720.